Streptomycin biosynthesis in an organism or community that the file does not name
Subsystem of bin21.fa_assembly.RAST.mdl (vicru93/Community-scale-metabolic-modelling-in-AD), a genome-scale metabolic model of an organism or community that the file does not name. It holds 7 reactions and 22 genes.
The model file names no subsystems; reactions are grouped by the subsystem or pathway that their identifiers have in BiGG, VMH, KEGG or MetaCyc, so a group may be only a fragment of its pathway.

1. dTTP:alpha-D-glucose-1-phosphate thymidylyltransferase, EC 2.7.7.24
   Glucose-1-phosphate + TTP -> PPi + dTDPglucose  (cytosol)
   Genes: bin21.fa_assembly.RAST.CDS.142 and bin21.fa_assembly.RAST.CDS.142_mRNA
   Rhea 15228; KEGG R02328; MetaNetX MNXR141930, MNXR140045

2. dTDPglucose 4,6-hydro-lyase, EC 4.2.1.46
   dTDPglucose -> H2O + dTDP-4-oxo-6-deoxy-D-glucose  (cytosol)
   Genes: bin21.fa_assembly.RAST.CDS.144_mRNA and bin21.fa_assembly.RAST.CDS.144
   Rhea 17224; KEGG R06513; MetaNetX MNXR104761

3. dTDP-4-dehydro-6-deoxy-D-glucose 3,5-epimerase, EC 5.1.3.13
   dTDP-4-oxo-6-deoxy-D-glucose <-> dTDP-4-oxo-L-rhamnose  (cytosol)
   Genes: bin21.fa_assembly.RAST.CDS.143 and bin21.fa_assembly.RAST.CDS.143_mRNA
   Rhea 16972; KEGG R06514; MetaNetX MNXR104759

4. dTDP-6-deoxy-L-mannose:NADP+ 4-oxidoreductase, EC 1.1.1.133
   NADP + dTDP-rhamnose <-> NADPH + H+ + dTDP-4-oxo-L-rhamnose  (cytosol)
   Genes: bin21.fa_assembly.RAST.CDS.1443_mRNA and bin21.fa_assembly.RAST.CDS.1443
   Rhea 21799; KEGG R02777; MetaNetX MNXR104760, MNXR141963

5. 1D-myo-Inositol 3-phosphate phosphohydrolase, EC 3.1.3.25
   H2O + Inositol 3-phosphate -> Phosphate + L-Inositol  (cytosol)
   Genes: bin21.fa_assembly.RAST.CDS.775 and bin21.fa_assembly.RAST.CDS.775_mRNA
   Rhea 30740, 30742; KEGG R01187; MetaNetX MNXR101574

6. myo-Inositol:NAD+ 2-oxidoreductase, EC 1.1.1.18
   NAD + L-Inositol <-> NADH + H+ + 2-Inosose  (cytosol)
   Genes: (bin21.fa_assembly.RAST.CDS.800 and bin21.fa_assembly.RAST.CDS.1626 and bin21.fa_assembly.RAST.CDS.149 and bin21.fa_assembly.RAST.CDS.1626_mRNA and bin21.fa_assembly.RAST.CDS.1797_mRNA and bin21.fa_assembly.RAST.CDS.1797 and bin21.fa_assembly.RAST.CDS.149_mRNA and bin21.fa_assembly.RAST.CDS.800_mRNA) or (bin21.fa_assembly.RAST.CDS.1484_mRNA and bin21.fa_assembly.RAST.CDS.1484)
   Rhea 16952; KEGG R01183; MetaNetX MNXR100842

7. ATP:D-glucose 6-phosphotransferase, EC 2.7.1.2, 2.7.1.1
   ATP + D-Glucose <-> ADP + H+ + D-glucose-6-phosphate  (cytosol)
   Genes: bin21.fa_assembly.RAST.CDS.963_mRNA and bin21.fa_assembly.RAST.CDS.963
   Rhea 17828; KEGG R00299; MetaNetX MNXR140070, MNXR100612